Tryptophan metabolism in an organism or community that the file does not name
Subsystem of Skeletal Muscle ['T3(81448)'] (ACabbia/tissueModels-distance), a genome-scale metabolic model of an organism or community that the file does not name. It holds 14 reactions and 21 genes.
The model file names no subsystems; reactions are grouped by the subsystem or pathway that their identifiers have in BiGG, VMH, KEGG or MetaCyc, so a group may be only a fragment of its pathway.

- (5-hydroxyindol-3-yl)acetaldehyde + H2O + dioxygen => (5-hydroxyindol-3-yl)acetic acid + hydrogen peroxide + H+ in the cytoplasm. 5-Hydroxyindoleacetaldehyde:oxygen oxidoreductase (EC 1.2.3.1), encoded by HGNC:553.
- FAD + glutaryl-CoA(5-) + H+ => crotonoyl-CoA(4-) + CO2 + FADH2(2-) in the mitochondrion. glutaryl-CoA dehydrogenase (mitochondria) (EC 1.3.8.6, 1.3.99.7), encoded by HGNC:4189.
- (S)-3-hydroxybutanoyl-CoA(4-) <=> crotonoyl-CoA(4-) + H2O in the mitochondrion. 3-hydroxyacyl-CoA dehydratase (3-hydroxybutanoyl-CoA) (mitochondria) (EC 4.2.1.150, 4.2.1.17, 4.2.1.55), encoded by HGNC:3151 or (HGNC:4801 and HGNC:4803) or HGNC:890.
- acetoacetyl-CoA(4-) + H+ + NADH(2-) <=> (S)-3-hydroxybutanoyl-CoA(4-) + NAD(1-) in the mitochondrion. 3-hydroxyacyl-CoA dehydrogenase (acetoacetyl-CoA) (mitochondria) (EC 1.1.1.35), encoded by HGNC:4799 or HGNC:4800 or (HGNC:4801 and HGNC:4803).
- acetoacetyl-CoA(4-) + H+ + NADH(2-) <=> (S)-3-hydroxybutanoyl-CoA(4-) + NAD(1-) in the peroxisome. 3-hydroxyacyl-CoA dehydrogenase (acetoacetyl-CoA) (peroxisome) (EC 1.1.1.35), encoded by HGNC:3247 or HGNC:5213.
- (S)-3-hydroxybutanoyl-CoA(4-) <=> crotonoyl-CoA(4-) + H2O in the peroxisome. 3-hydroxyacyl-CoA dehydratase (3-hydroxybutanoyl-CoA) (perioxisome) (EC 4.2.1.150, 4.2.1.17, 4.2.1.55), encoded by HGNC:3149 or HGNC:3247.
- dioxygen + 5,6,7,8-tetrahydrobiopterin + L-tryptophan => 5-hydroxy-L-tryptophan + 4a-hydroxytetrahydrobiopterin in the cytoplasm. L-Tryptophan,tetrahydrobiopterin:oxygen oxidoreductase (5-hydroxylating), encoded by HGNC:12008 or HGNC:20692.
- dioxygen + L-tryptophan => N-formyl-L-kynurenine in the cytoplasm. L-Tryptophan:oxygen 2,3-oxidoreductase (decyclizing) (EC 1.13.11.11, 1.13.11.52), encoded by HGNC:11708 or HGNC:27269 or HGNC:6059.
- N-formyl-L-kynurenine + H2O => L-kynurenine + formate + H+ in the cytoplasm. N-Formyl-L-kynurenine amidohydrolase (EC 3.5.1.9), encoded by HGNC:20910.
- L-kynurenine + H2O => L-alanine + anthranilate + H+ in the cytoplasm. kynureninase (EC 3.7.1.3), encoded by HGNC:6469.
- H2O + N-formylanthranilate <=> anthranilate + formate + H+ in the cytoplasm. N-Formylanthranilate amidohydrolase Tryptophan metabolism EC:3.5.1.9, encoded by HGNC:20910.
- N-formyl-L-kynurenine + H2O => L-alanine + H+ + N-formylanthranilate in the cytoplasm. L-Formylkynurenine hydrolase (EC 3.7.1.3), encoded by HGNC:6469.
- glutaryl-CoA(5-) + H+ + coenzyme Q10 => crotonoyl-CoA(4-) + CO2 + ubiquinol-10 in the mitochondrion. Glutaryl-CoA:(acceptor) 2,3-oxidoreductase (decarboxylating) Fatty acid metabolism EC:1.3.99.7, encoded by HGNC:4189.
- 3-hydroxykynurenine-O-beta-D-glucoside + glutathionate(1-) <=> glutathionyl-3-hydroxykynurenine glucoside + H2O in the mitochondrion. RE2443, encoded by HGNC:16906 or HGNC:4643 or HGNC:7061.